Phenylalanine, tyrosine and tryptophan biosynthesis in Limosilactobacillus fermentum
Subsystem of Lactobacillus fermentum strain NCC2970 (Tjmoutinho/Lactobacillus), a genome-scale metabolic model of Limosilactobacillus fermentum. It holds 7 reactions and 6 genes.
The model file names no subsystems; reactions are grouped by the subsystem or pathway that their identifiers have in BiGG, VMH, KEGG or MetaCyc, so a group may be only a fragment of its pathway.

1. ATP:shikimate 3-phosphotransferase (rxn01739_c), EC 2.7.1.71
   ATP + Shikimate <=> ADP + H+ + 3-phosphoshikimate  (cytosol)
   Genes: 1613__SBML_DOTpSBML_DOT__peg_._117

2. Shikimate:NADP+ 3-oxidoreductase (rxn01740_c), EC 1.1.1.25, 1.1.1.282
   NADP + Shikimate <=> NADPH + H+ + 3-Dehydroshikimate  (cytosol)
   Genes: 1613__SBML_DOTpSBML_DOT__peg_._805

3. 5-O-(1-Carboxyvinyl)-3-phosphoshikimate phosphate-lyase (chorismate-forming) (rxn01255_c), EC 4.2.3.5
   5-O--1-Carboxyvinyl-3-phosphoshikimate => Phosphate + Chorismate  (cytosol)
   Genes: 1613__SBML_DOTpSBML_DOT__peg_._121

4. L-arogenate:2-oxoglutarate aminotransferase (rxn01270_c), EC 2.6.1.57, 2.6.1.78
   Oxaloacetate + Pretyrosine <=> L-Aspartate + Prephenate  (cytosol)
   Genes: 1613__SBML_DOTpSBML_DOT__peg_._116

5. Prephenate:NAD+ oxidoreductase(decarboxylating) (rxn01268_c), EC 1.3.1.12
   NAD + Prephenate => NADH + CO2 + p-hydroxyphenylpyruvate  (cytosol)
   Genes: 1613__SBML_DOTpSBML_DOT__peg_._118

6. Prephenate:NADP+ oxidoreductase(decarboxylating) (rxn01269_c), EC 1.3.1.13
   NADP + Prephenate => NADPH + CO2 + p-hydroxyphenylpyruvate  (cytosol)
   Genes: 1613__SBML_DOTpSBML_DOT__peg_._118

7. 3-Dehydroquinate hydro-lyase (rxn02213_c), EC 4.2.1.10
   5-Dehydroquinate => H2O + 3-Dehydroshikimate  (cytosol)
   Genes: 1613__SBML_DOTpSBML_DOT__peg_._804

Genes: 1613__SBML_DOTpSBML_DOT__peg_._117, 1613__SBML_DOTpSBML_DOT__peg_._118, 1613__SBML_DOTpSBML_DOT__peg_._805, 1613__SBML_DOTpSBML_DOT__peg_._121, 1613__SBML_DOTpSBML_DOT__peg_._116, 1613__SBML_DOTpSBML_DOT__peg_._804